AGORA2 Bacillus cereus 172560W: Transport, extracellular (part 1 of 2)
Organism: Bacillus cereus 172560W
195 reactions and 245 genes.

1. 2-Hydroxyphenylacetate transport in via proton symport reversible
   2-Hydroxyphenylacetate [extracellular space] + proton [extracellular space] <-> 2-Hydroxyphenylacetate [cytosol] + proton [cytosol]

2. 2-Oxobutanoate transport via proton symport, reversible
   2-Oxobutanoate [extracellular space] + proton [extracellular space] <-> 2-Oxobutanoate [cytosol] + proton [cytosol]

3. 3-Hydroxyphenylacetate transport in via proton symport reversible
   3-Hydroxyphenylacetate [extracellular space] + proton [extracellular space] <-> 3-Hydroxyphenylacetate [cytosol] + proton [cytosol]

4. (3,4-dihydroxyphenyl)acetate transport in via proton symport reversible
   (3,4-dihydroxyphenyl)acetate [extracellular space] + proton [extracellular space] <-> (3,4-dihydroxyphenyl)acetate [cytosol] + proton [cytosol]

5. 5-aminosalicylic acid permease
   5-Aminosalicylic Acid (Mesalamine) [extracellular space] <-> 5-Aminosalicylic Acid (Mesalamine) [cytosol]

6. 5-Fluorouracil transport via Faciliated Diffusion
   5-Fluorouracil [extracellular space] <-> 5-Fluorouracil [cytosol]
   Genes: 526967.3.4770.peg

7. Transport of 4-Aminobutyrate  via Proton Symport, Reversible
   4-Aminobutanoate [extracellular space] + proton [extracellular space] <-> 4-Aminobutanoate [cytosol] + proton [cytosol]
   Genes: BCERE0005_RS18375
   MetaNetX MNXR94994

8. N-Acetyl-5-Aminosalicylic Acid permease
   N-Acetyl-5-Aminosalicylic Acid [cytosol] <-> N-Acetyl-5-Aminosalicylic Acid [extracellular space]

9. Acetoacetate Transport via Proton Symport
   Acetoacetate [extracellular space] + proton [extracellular space] <-> Acetoacetate [cytosol] + proton [cytosol]
   Genes: BCERE0005_RS14140
   MetaNetX MNXR95207

10. Acetaldehyde Reversible Transport
   Acetaldehyde [extracellular space] <-> Acetaldehyde [cytosol]
   MetaNetX MNXR95212

11. N-Acetyl-D-glucosamine transport via PEP:Pyr PTS, EC 2.7.1.69
   N-acetyl-D-glucosamine [extracellular space] + Phosphoenolpyruvate [cytosol] -> N-acetyl-D-glucosamine 6-phosphate(2-) [cytosol] + Pyruvate [cytosol]
   Genes: (BCERE0005_RS18695 or BCERE0005_RS02225) and (BCERE0005_RS18695 or BCERE0005_RS02225) and BCERE0005_RS18685 and unknown gene
   MetaNetX MNXR81468

12. Transport of Pyruvate Reversible via Proton Symport
   proton [extracellular space] + Pyruvate [extracellular space] <-> proton [cytosol] + Pyruvate [cytosol]

13. N-Acetylisoniazid permease
   N-Acetylisoniazid [cytosol] <-> N-Acetylisoniazid [extracellular space]

14. R acetoin diffusion
   (R)-Acetoin [extracellular space] <-> (R)-Acetoin [cytosol]

15. acetate transporter
   Acetate [extracellular space] <-> Acetate [cytosol]

16. Adenosine Transport Cnt3
   Adenosine [extracellular space] + proton [extracellular space] <-> Adenosine [cytosol] + proton [cytosol]
   MetaNetX MNXR491

17. Adenosylcobalamin transport via ABC system
   Adenosylcobalamin [extracellular space] + ATP [cytosol] + Water [cytosol] -> Adenosylcobalamin [cytosol] + ADP [cytosol] + proton [cytosol] + hydrogenphosphate [cytosol]
   Genes: 526967.3.4228_54.peg or 526967.3.4678_54.peg
   MetaNetX MNXR79875

18. L-alanyl-L-aspartate transport via ABC system
   L-alanyl-L-aspartate [extracellular space] + ATP [cytosol] + Water [cytosol] -> ADP [cytosol] + L-alanyl-L-aspartate [cytosol] + proton [cytosol] + hydrogenphosphate [cytosol]
   Genes: (BCERE0005_RS05720 or BCERE0005_RS04335 or BCERE0005_RS00910 or BCERE0005_RS01115) or (BCERE0005_RS04325 or BCERE0005_RS05730 or BCERE0005_RS03825 or BCERE0005_RS10315) or (BCERE0005_RS00905 or BCERE0005_RS05725 or BCERE0005_RS04330 or BCERE0005_RS01110) or (BCERE0005_RS12795 or BCERE0005_RS04065 or BCERE0005_RS00945 or BCERE0005_RS00915 or BCERE0005_RS00940 or BCERE0005_RS08565 or BCERE0005_RS16675 or BCERE0005_RS05740 or BCERE0005_RS04315 or BCERE0005_RS16670 or BCERE0005_RS09675 or BCERE0005_RS05710 or BCERE0005_RS16680 or BCERE0005_RS12670)
   MetaNetX MNXR66728

19. L-alanyl-L-glutamine transport via ABC system
   L-alanyl-L-glutamine [extracellular space] + ATP [cytosol] + Water [cytosol] -> ADP [cytosol] + L-alanyl-L-glutamine [cytosol] + proton [cytosol] + hydrogenphosphate [cytosol]
   Genes: (BCERE0005_RS00910 or BCERE0005_RS01115 or BCERE0005_RS05720 or BCERE0005_RS04335) or (BCERE0005_RS05730 or BCERE0005_RS04325 or BCERE0005_RS10315 or BCERE0005_RS03825) or (BCERE0005_RS05725 or BCERE0005_RS00905 or BCERE0005_RS01110 or BCERE0005_RS04330) or (BCERE0005_RS08565 or BCERE0005_RS16675 or BCERE0005_RS05740 or BCERE0005_RS16670 or BCERE0005_RS04315 or BCERE0005_RS12795 or BCERE0005_RS04065 or BCERE0005_RS00945 or BCERE0005_RS00915 or BCERE0005_RS00940 or BCERE0005_RS16680 or BCERE0005_RS05710 or BCERE0005_RS12670 or BCERE0005_RS09675)
   MetaNetX MNXR66733

20. L-alanyl-L-glutamate transport via ABC system
   L-alanyl-L-glutamate [extracellular space] + ATP [cytosol] + Water [cytosol] -> ADP [cytosol] + L-alanyl-L-glutamate [cytosol] + proton [cytosol] + hydrogenphosphate [cytosol]
   Genes: (BCERE0005_RS01115 or BCERE0005_RS00910 or BCERE0005_RS04335 or BCERE0005_RS05720) or (BCERE0005_RS05730 or BCERE0005_RS04325 or BCERE0005_RS10315 or BCERE0005_RS03825) or (BCERE0005_RS00905 or BCERE0005_RS05725 or BCERE0005_RS04330 or BCERE0005_RS01110) or (BCERE0005_RS05710 or BCERE0005_RS16680 or BCERE0005_RS12670 or BCERE0005_RS09675 or BCERE0005_RS16675 or BCERE0005_RS08565 or BCERE0005_RS05740 or BCERE0005_RS16670 or BCERE0005_RS04315 or BCERE0005_RS12795 or BCERE0005_RS04065 or BCERE0005_RS00945 or BCERE0005_RS00940 or BCERE0005_RS00915)
   MetaNetX MNXR27782

21. L-alanylglycine transport via ABC system
   L-alanylglycine [extracellular space] + ATP [cytosol] + Water [cytosol] -> ADP [cytosol] + L-alanylglycine [cytosol] + proton [cytosol] + hydrogenphosphate [cytosol]
   Genes: (BCERE0005_RS05720 or BCERE0005_RS04335 or BCERE0005_RS01115 or BCERE0005_RS00910) or (BCERE0005_RS04325 or BCERE0005_RS05730 or BCERE0005_RS03825 or BCERE0005_RS10315) or (BCERE0005_RS01110 or BCERE0005_RS04330 or BCERE0005_RS05725 or BCERE0005_RS00905) or (BCERE0005_RS12795 or BCERE0005_RS04065 or BCERE0005_RS00945 or BCERE0005_RS00940 or BCERE0005_RS00915 or BCERE0005_RS08565 or BCERE0005_RS16675 or BCERE0005_RS05740 or BCERE0005_RS04315 or BCERE0005_RS16670 or BCERE0005_RS09675 or BCERE0005_RS16680 or BCERE0005_RS05710 or BCERE0005_RS12670)
   MetaNetX MNXR66734

22. L-alanyl-L-histidine transport via ABC system
   L-alanyl-L-histidine [extracellular space] + ATP [cytosol] + Water [cytosol] -> ADP [cytosol] + L-alanyl-L-histidine [cytosol] + proton [cytosol] + hydrogenphosphate [cytosol]
   Genes: (BCERE0005_RS04335 or BCERE0005_RS05720 or BCERE0005_RS00910 or BCERE0005_RS01115) or (BCERE0005_RS10315 or BCERE0005_RS03825 or BCERE0005_RS05730 or BCERE0005_RS04325) or (BCERE0005_RS00905 or BCERE0005_RS05725 or BCERE0005_RS04330 or BCERE0005_RS01110) or (BCERE0005_RS08565 or BCERE0005_RS16675 or BCERE0005_RS05740 or BCERE0005_RS16670 or BCERE0005_RS04315 or BCERE0005_RS12795 or BCERE0005_RS04065 or BCERE0005_RS00945 or BCERE0005_RS00915 or BCERE0005_RS00940 or BCERE0005_RS05710 or BCERE0005_RS16680 or BCERE0005_RS12670 or BCERE0005_RS09675)
   MetaNetX MNXR66735

23. L-alanyl-L-leucine transport via ABC system
   L-alanyl-L-leucine [extracellular space] + ATP [cytosol] + Water [cytosol] -> ADP [cytosol] + L-alanyl-L-leucine [cytosol] + proton [cytosol] + hydrogenphosphate [cytosol]
   Genes: (BCERE0005_RS05720 or BCERE0005_RS04335 or BCERE0005_RS00910 or BCERE0005_RS01115) or (BCERE0005_RS03825 or BCERE0005_RS10315 or BCERE0005_RS04325 or BCERE0005_RS05730) or (BCERE0005_RS00905 or BCERE0005_RS05725 or BCERE0005_RS04330 or BCERE0005_RS01110) or (BCERE0005_RS12670 or BCERE0005_RS05710 or BCERE0005_RS16680 or BCERE0005_RS09675 or BCERE0005_RS04315 or BCERE0005_RS16670 or BCERE0005_RS08565 or BCERE0005_RS16675 or BCERE0005_RS05740 or BCERE0005_RS00945 or BCERE0005_RS00915 or BCERE0005_RS00940 or BCERE0005_RS12795 or BCERE0005_RS04065)
   MetaNetX MNXR66736

24. Transport of Alanine via Pat4
   L-alanine [extracellular space] <-> L-alanine [cytosol]
   Genes: 526967.3.960.peg

25. L-alanyl-L-threonine transport via ABC system
   L-alanyl-L-threonine [extracellular space] + ATP [cytosol] + Water [cytosol] -> ADP [cytosol] + L-alanyl-L-threonine [cytosol] + proton [cytosol] + hydrogenphosphate [cytosol]
   Genes: (BCERE0005_RS00910 or BCERE0005_RS01115 or BCERE0005_RS05720 or BCERE0005_RS04335) or (BCERE0005_RS05730 or BCERE0005_RS04325 or BCERE0005_RS03825 or BCERE0005_RS10315) or (BCERE0005_RS04330 or BCERE0005_RS01110 or BCERE0005_RS00905 or BCERE0005_RS05725) or (BCERE0005_RS12670 or BCERE0005_RS16680 or BCERE0005_RS05710 or BCERE0005_RS09675 or BCERE0005_RS16670 or BCERE0005_RS04315 or BCERE0005_RS05740 or BCERE0005_RS08565 or BCERE0005_RS16675 or BCERE0005_RS00915 or BCERE0005_RS00940 or BCERE0005_RS00945 or BCERE0005_RS04065 or BCERE0005_RS12795)
   MetaNetX MNXR79909

26. Alanine-Sodium Symporter
   L-alanine [extracellular space] + Sodium [extracellular space] -> L-alanine [cytosol] + Sodium [cytosol]
   Genes: BCERE0005_RS23300 or BCERE0005_RS02985 or BCERE0005_RS23360 or BCERE0005_RS12770 or BCERE0005_RS23305
   MetaNetX MNXR95692

27. arbutin transport via PEP:Pyr PTS
   Arbutin [extracellular space] + Phosphoenolpyruvate [cytosol] -> Arbutin 6-phosphate [cytosol] + Pyruvate [cytosol]
   Genes: BCERE0005_RS28560 and BCERE0005_RS28560 and BCERE0005_RS28560 and BCERE0005_RS18685 and unknown gene
   MetaNetX MNXR27756

28. L arginine transport in via proton symport
   L-arginine [extracellular space] + proton [extracellular space] -> L-arginine [cytosol] + proton [cytosol]
   Genes: BCERE0005_RS13595 or BCERE0005_RS03015 or BCERE0005_RS02185 or BCERE0005_RS03335
   MetaNetX MNXR786

29. Y+Lat2 Utilized Transport
   L-arginine [extracellular space] + Ornithine [cytosol] <-> L-arginine [cytosol] + Ornithine [extracellular space]
   Genes: 526967.3.1208.peg or 526967.3.565.peg or 526967.3.885.peg
   MetaNetX MNXR30738

30. arsenobetaine transport in via ABC system
   Arsenobetaine [extracellular space] + ATP [cytosol] + Water [cytosol] -> ADP [cytosol] + Arsenobetaine [cytosol] + proton [cytosol] + hydrogenphosphate [cytosol]
   Genes: (BCERE0005_RS10375 or BCERE0005_RS12245) and (BCERE0005_RS10370 or BCERE0005_RS12250) and (BCERE0005_RS12255 or BCERE0005_RS10375)
   MetaNetX MNXR79898

31. arsenobetaine transport in via proton symport
   Arsenobetaine [extracellular space] + proton [extracellular space] <-> Arsenobetaine [cytosol] + proton [cytosol]
   Genes: BCERE0005_RS02655 or BCERE0005_RS24695
   MetaNetX MNXR79899

32. L-asparagine reversible transport via proton symport
   L-asparagine [extracellular space] + proton [extracellular space] <-> L-asparagine [cytosol] + proton [cytosol]
   MetaNetX MNXR849

33. arsenite transport via diffusion
   arsenite [extracellular space] <-> arsenite [cytosol]
   Genes: BCERE0005_RS15625 or BCERE0005_RS24630 or BCERE0005_RS23210
   MetaNetX MNXR854

34. Arsenate transport via permease
   arsenate [extracellular space] <-> arsenate [cytosol]
   Genes: BCERE0005_RS23210 or BCERE0005_RS24630 or BCERE0005_RS15625
   MetaNetX MNXR66725

35. L-aspartate reversible transport via proton symport
   L-aspartate [extracellular space] + proton [extracellular space] <-> L-aspartate [cytosol] + proton [cytosol]
   Genes: BCERE0005_RS08390 or BCERE0005_RS06845
   MetaNetX MNXR873

36. Transport of (R)-3-hydroxybutanoate [extraorganism-cytosol](passive)
   (R)-3-hydroxybutyrate [extracellular space] <-> (R)-3-hydroxybutyrate [cytosol]
   Genes: BCERE0005_RS10090
   MetaNetX MNXR29431

37. R R butanediol transport inout via diffusion reversible
   R R 2 3 Butanediol [cytosol] <-> R R 2 3 Butanediol [extracellular space]

38. Biotin transport via ABC system
   ATP [cytosol] + Biotin [extracellular space] + Water [cytosol] -> ADP [cytosol] + Biotin [cytosol] + proton [cytosol] + hydrogenphosphate [cytosol]
   Genes: 526967.3.3849_16.peg or 526967.3.5223_16.peg
   MetaNetX MNXR27598

39. butanesulfonate transport via ABC system
   ATP [cytosol] + butanesulfonate [extracellular space] + Water [cytosol] -> ADP [cytosol] + butanesulfonate [cytosol] + proton [cytosol] + hydrogenphosphate [cytosol]
   Genes: BCERE0005_RS13910 and BCERE0005_RS13915 and BCERE0005_RS13920
   MetaNetX MNXR55116

40. Butyrate Transport via Proton Symport, Reversible
   Butyrate [extracellular space] + proton [extracellular space] <-> Butyrate [cytosol] + proton [cytosol]
   Genes: BCERE0005_RS14140
   MetaNetX MNXR96353

41. Benzamide transport via proton symport
   Benzamide [extracellular space] + proton [extracellular space] <-> Benzamide [cytosol] + proton [cytosol]

42. beta-glucuronidase reaction product export Benzoate
   benzoate [cytosol] -> benzoate [extracellular space]

43. Calcium transport via proton antiport, irreversible
   calcium(2+) [extracellular space] + proton [cytosol] -> calcium(2+) [cytosol] + proton [extracellular space]
   Genes: BCERE0005_RS02125 or WP_000482133.1
   MetaNetX MNXR1036

44. cadmium transport out via ABC system, EC 3.6.3.3, 3.6.3.46
   ATP [cytosol] + Cadmium [cytosol] + Water [cytosol] -> ADP [cytosol] + Cadmium [extracellular space] + proton [cytosol] + hydrogenphosphate [cytosol]
   Genes: BCERE0005_RS02080 or BCERE0005_RS18345
   MetaNetX MNXR19981

45. cadmium transport out via antiport, reversible
   Cadmium [cytosol] + proton [extracellular space] + potassium [extracellular space] <-> Cadmium [extracellular space] + proton [cytosol] + potassium [cytosol]
   Genes: BCERE0005_RS08195
   MetaNetX MNXR79902

46. potassium transport via uniport reversible (facilitated diffusion)
   potassium [extracellular space] <-> potassium [cytosol]
   MetaNetX MNXR3189

47. potassium proton antiporter irreversible
   proton [extracellular space] + potassium [cytosol] -> proton [cytosol] + potassium [extracellular space]
   Genes: BCERE0005_RS06220 or BCERE0005_RS17110

48. H+/K+ Gastric/Non-Gastric P-ATPase And ABC ATPase, EC 3.6.3.10, 3.6.3.12
   ATP [cytosol] + Water [cytosol] + potassium [extracellular space] -> ADP [cytosol] + proton [extracellular space] + potassium [cytosol] + hydrogenphosphate [cytosol]
   Genes: BCERE0005_RS03540 or BCERE0005_RS03535 or BCERE0005_RS03545
   MetaNetX MNXR100657

49. Zinc transport out via antiport
   proton [extracellular space] + potassium [extracellular space] + Zinc [cytosol] <-> proton [cytosol] + potassium [cytosol] + Zinc [extracellular space]
   Genes: BCERE0005_RS08195
   MetaNetX MNXR27629

50. zinc transport via ABC system, EC 3.6.3.5
   ATP [cytosol] + Water [cytosol] + Zinc [extracellular space] -> ADP [cytosol] + proton [cytosol] + hydrogenphosphate [cytosol] + Zinc [cytosol]
   Genes: BCERE0005_RS19525 and BCERE0005_RS09400 and BCERE0005_RS19530
   MetaNetX MNXR5385

51. cellobiose transport via PEPPyr PTS
   cellobiose [extracellular space] + Phosphoenolpyruvate [cytosol] -> 6-Phospho-beta-D-glucosyl-(1,4)-D-glucose [cytosol] + Pyruvate [cytosol]
   Genes: ((BCERE0005_RS03775 or BCERE0005_RS24575 or BCERE0005_RS24560) and (BCERE0005_RS24555 or BCERE0005_RS03765 or BCERE0005_RS24570)) or (BCERE0005_RS24565 or BCERE0005_RS03770 or BCERE0005_RS24580)
   MetaNetX MNXR66727

52. L-cysteinylglycine transport via ABC system
   ATP [cytosol] + L-cysteinylglycine [extracellular space] + Water [cytosol] -> ADP [cytosol] + L-cysteinylglycine [cytosol] + proton [cytosol] + hydrogenphosphate [cytosol]
   Genes: (BCERE0005_RS05720 or BCERE0005_RS04335 or BCERE0005_RS01115 or BCERE0005_RS00910) or (BCERE0005_RS05730 or BCERE0005_RS04325 or BCERE0005_RS03825 or BCERE0005_RS10315) or (BCERE0005_RS04330 or BCERE0005_RS01110 or BCERE0005_RS00905 or BCERE0005_RS05725) or (BCERE0005_RS12670 or BCERE0005_RS16680 or BCERE0005_RS05710 or BCERE0005_RS09675 or BCERE0005_RS16670 or BCERE0005_RS04315 or BCERE0005_RS08565 or BCERE0005_RS16675 or BCERE0005_RS05740 or BCERE0005_RS00945 or BCERE0005_RS00940 or BCERE0005_RS00915 or BCERE0005_RS12795 or BCERE0005_RS04065)
   MetaNetX MNXR1130

53. choline transport via proton symport, reversible
   Choline [extracellular space] + proton [extracellular space] <-> Choline [cytosol] + proton [cytosol]
   Genes: BCERE0005_RS25645
   MetaNetX MNXR1146

54. citrate transport in via proton symport
   Citrate [extracellular space] + proton [extracellular space] -> Citrate [cytosol] + proton [cytosol]

55. CO2 Transporter via Diffusion
   Carbon dioxide [extracellular space] <-> Carbon dioxide [cytosol]
   MetaNetX MNXR96810

56. cobalt transport in/out via permease (no H+)
   Co2+ [cytosol] <-> Co2+ [extracellular space]
   Genes: BCERE0005_RS14795 or BCERE0005_RS18885 or BCERE0005_RS09630 or WP_002005674.1
   MetaNetX MNXR82021

57. Crotono-betaine ABC transport
   ATP [cytosol] + crotonobetaine [extracellular space] + Water [cytosol] -> ADP [cytosol] + crotonobetaine [cytosol] + proton [cytosol] + hydrogenphosphate [cytosol]
   Genes: (BCERE0005_RS12245 or BCERE0005_RS10375) and (BCERE0005_RS12250 or BCERE0005_RS10370) and (BCERE0005_RS10375 or BCERE0005_RS12255)
   MetaNetX MNXR1315

58. L-cysteine reversible transport via proton symport
   L-cysteine [extracellular space] + proton [extracellular space] <-> L-cysteine [cytosol] + proton [cytosol]

59. D-Alanine Transport via Proton Symport
   D-alanine [extracellular space] + proton [extracellular space] <-> D-alanine [cytosol] + proton [cytosol]
   Genes: BCERE0005_RS03255 or (unknown gene and BCERE0005_RS03255)
   MetaNetX MNXR97135

60. Dextrin uptake via ABC transporter
   ATP [cytosol] + Dextrin [extracellular space] + Water [cytosol] -> ADP [cytosol] + Dextrin [cytosol] + proton [cytosol] + hydrogenphosphate [cytosol]

61. Gemcitabine (2,2-difluorodeoxycytidine) Purine nucleoside ABC transporter
   ATP [cytosol] + Gemcitabine [extracellular space] + Water [cytosol] -> ADP [cytosol] + Gemcitabine [cytosol] + proton [cytosol] + hydrogenphosphate [cytosol]

62. 2,2-Difluorodeoxyuridine export
   2,2-Difluorodeoxyuridine [cytosol] -> 2,2-Difluorodeoxyuridine [extracellular space]

63. Deoxyribose transport via ABC system
   ATP [cytosol] + 2-deoxy-D-ribose [extracellular space] + Water [cytosol] -> ADP [cytosol] + 2-deoxy-D-ribose [cytosol] + proton [cytosol] + hydrogenphosphate [cytosol]
   Genes: BCERE0005_RS03120 and BCERE0005_RS03130 and BCERE0005_RS03125 and BCERE0005_RS03115
   MetaNetX MNXR53371

64. d_Serine transport via proton symport
   proton [extracellular space] + D-serine [extracellular space] <-> proton [cytosol] + D-serine [cytosol]
   Genes: BCERE0005_RS03255
   MetaNetX MNXR1803

65. D-Lactate Transport via Proton Symport
   proton [extracellular space] + D-lactate [extracellular space] <-> proton [cytosol] + D-lactate [cytosol]
   MetaNetX MNXR97838

66. ethanesulfonate transport via ABC system
   ATP [cytosol] + ethanesulfonate [extracellular space] + Water [cytosol] -> ADP [cytosol] + ethanesulfonate [cytosol] + proton [cytosol] + hydrogenphosphate [cytosol]
   Genes: BCERE0005_RS13910 and BCERE0005_RS13915 and BCERE0005_RS13920
   MetaNetX MNXR68817

67. ethanol reversible transport via proton symport
   Ethanol [extracellular space] + proton [extracellular space] <-> Ethanol [cytosol] + proton [cytosol]

68. 5-fluorocytosine transport via Faciliated Diffusion
   5-Fluorocytosine [extracellular space] <-> 5-Fluorocytosine [cytosol]
   Genes: 526967.3.4770.peg

69. iron (II) transport via ABC system
   ATP [cytosol] + Fe2+ [extracellular space] + Water [cytosol] -> ADP [cytosol] + Fe2+ [cytosol] + proton [cytosol] + hydrogenphosphate [cytosol]
   Genes: BCERE0005_RS22760 or BCERE0005_RS03285 or BCERE0005_RS03290
   MetaNetX MNXR2211

70. iron (III) transport via ABC system, EC 3.6.3.30
   ATP [cytosol] + Fe3+ [extracellular space] + Water [cytosol] -> ADP [cytosol] + Fe3+ [cytosol] + proton [cytosol] + hydrogenphosphate [cytosol]
   MetaNetX MNXR2227

71. Ferrichrome transport via ABC module
   ATP [cytosol] + Ferrichrome [extracellular space] + Water [cytosol] -> ADP [cytosol] + Ferrichrome [cytosol] + proton [cytosol] + hydrogenphosphate [cytosol]
   Genes: unknown genes and (BCERE0005_RS01470 or BCERE0005_RS25335 or BCERE0005_RS15605)
   MetaNetX MNXR2233

72. iron (III) dicitrate transport via ABC system
   ATP [cytosol] + 2 Citrate [extracellular space] + Fe3+ [extracellular space] + Water [cytosol] -> ADP [cytosol] + 2 Citrate [cytosol] + Fe3+ [cytosol] + proton [cytosol] + hydrogenphosphate [cytosol]
   Genes: BCERE0005_RS15610 or BCERE0005_RS10250
   MetaNetX MNXR2236

73. Folate Transport by ABCa11
   ATP [cytosol] + Folate [cytosol] + Water [cytosol] -> ADP [cytosol] + Folate [extracellular space] + proton [cytosol] + hydrogenphosphate [cytosol]
   Genes: 526967.3.2250_27.peg or 526967.3.2251_27.peg

74. formate transport in via proton symport
   Formate [extracellular space] + proton [extracellular space] <-> Formate [cytosol] + proton [cytosol]
   Genes: BCERE0005_RS18360 or BCERE0005_RS16770
   MetaNetX MNXR2278

75. D-fructose transport via PEP:Pyr PTS
   D-Fructose [extracellular space] + Phosphoenolpyruvate [cytosol] -> D-Fructose 1-phosphate [cytosol] + Pyruvate [cytosol]
   Genes: unknown gene and BCERE0005_RS18410 and BCERE0005_RS18410 and BCERE0005_RS18685 and BCERE0005_RS18410
   MetaNetX MNXR82881

76. Transport of D-Fructose via Uniport
   D-Fructose [extracellular space] <-> D-Fructose [cytosol]
   MetaNetX MNXR99663

77. Galactitol transport via PEP:Pyr PTS
   galactitol [extracellular space] + Phosphoenolpyruvate [cytosol] -> Galactitol 1-phosphate [cytosol] + Pyruvate [cytosol]
   Genes: unknown genes and BCERE0005_RS18685 and unknown gene
   MetaNetX MNXR2532

78. D-glucosamine transport via PEP:Pyr PTS
   D-Glucosamine [extracellular space] + Phosphoenolpyruvate [cytosol] -> D-Glucosamine 6-phosphate [cytosol] + Pyruvate [cytosol]
   Genes: unknown gene and BCERE0005_RS18685
   MetaNetX MNXR2545

79. gbbtn[c] ABC transport
   ATP [cytosol] + gamma-butyrobetaine [extracellular space] + Water [cytosol] -> ADP [cytosol] + gamma-butyrobetaine [cytosol] + proton [cytosol] + hydrogenphosphate [cytosol]
   Genes: (BCERE0005_RS12245 or BCERE0005_RS10375) and (BCERE0005_RS10375 or BCERE0005_RS12255) and (BCERE0005_RS10370 or BCERE0005_RS12250)
   MetaNetX MNXR93926

80. Glycoaldehydye reversible transport
   glycolaldehyde [extracellular space] <-> glycolaldehyde [cytosol]
   MetaNetX MNXR2566

81. D-gluconate transport via proton symport, reversible
   D-gluconate [extracellular space] + proton [extracellular space] <-> D-gluconate [cytosol] + proton [cytosol]
   Genes: BCERE0005_RS10330
   MetaNetX MNXR2667

82. D-glucose transport via ABC system, EC 3.6.3.17
   ATP [cytosol] + D-glucose [extracellular space] + Water [cytosol] -> ADP [cytosol] + D-glucose [cytosol] + proton [cytosol] + hydrogenphosphate [cytosol]
   MetaNetX MNXR93922

83. D-glucose transport via PEP:Pyr PTS
   D-glucose [extracellular space] + Phosphoenolpyruvate [cytosol] -> D-Glucose 6-phosphate [cytosol] + Pyruvate [cytosol]
   Genes: (BCERE0005_RS25035 and unknown genes or (BCERE0005_RS18685 and unknown genes and BCERE0005_RS25035) or (BCERE0005_RS01890 and BCERE0005_RS01890)
   MetaNetX MNXR93928

84. Transport of L-Glutamine  via Sodium Symport, Reversible
   L-glutamine [extracellular space] + Sodium [extracellular space] -> L-glutamine [cytosol] + Sodium [cytosol]
   Genes: BCERE0005_RS14890
   MetaNetX MNXR100261

85. L-glutamate transport via proton symport, reversible
   L-glutamate [extracellular space] + proton [extracellular space] <-> L-glutamate [cytosol] + proton [cytosol]
   Genes: BCERE0005_RS06620 or (BCERE0005_RS06845 or BCERE0005_RS08390)
   MetaNetX MNXR31615

86. Glycyl-L-asparagine transport via ABC system
   ATP [cytosol] + Glycyl-L-asparagine [extracellular space] + Water [cytosol] -> ADP [cytosol] + Glycyl-L-asparagine [cytosol] + proton [cytosol] + hydrogenphosphate [cytosol]
   Genes: (BCERE0005_RS00910 or BCERE0005_RS01115 or BCERE0005_RS05720 or BCERE0005_RS04335) or (BCERE0005_RS05730 or BCERE0005_RS04325 or BCERE0005_RS03825 or BCERE0005_RS10315) or (BCERE0005_RS04330 or BCERE0005_RS01110 or BCERE0005_RS00905 or BCERE0005_RS05725) or (BCERE0005_RS04315 or BCERE0005_RS16670 or BCERE0005_RS08565 or BCERE0005_RS16675 or BCERE0005_RS05740 or BCERE0005_RS00945 or BCERE0005_RS00915 or BCERE0005_RS00940 or BCERE0005_RS12795 or BCERE0005_RS04065 or BCERE0005_RS12670 or BCERE0005_RS05710 or BCERE0005_RS16680 or BCERE0005_RS09675)
   MetaNetX MNXR66738

87. Glycyl-L-aspartate transport via ABC system
   ATP [cytosol] + Glycyl-L-aspartate [extracellular space] + Water [cytosol] -> ADP [cytosol] + Glycyl-L-aspartate [cytosol] + proton [cytosol] + hydrogenphosphate [cytosol]
   Genes: (BCERE0005_RS01115 or BCERE0005_RS00910 or BCERE0005_RS05720 or BCERE0005_RS04335) or (BCERE0005_RS04325 or BCERE0005_RS05730 or BCERE0005_RS10315 or BCERE0005_RS03825) or (BCERE0005_RS01110 or BCERE0005_RS04330 or BCERE0005_RS05725 or BCERE0005_RS00905) or (BCERE0005_RS04315 or BCERE0005_RS16670 or BCERE0005_RS08565 or BCERE0005_RS16675 or BCERE0005_RS05740 or BCERE0005_RS00945 or BCERE0005_RS00940 or BCERE0005_RS00915 or BCERE0005_RS12795 or BCERE0005_RS04065 or BCERE0005_RS12670 or BCERE0005_RS16680 or BCERE0005_RS05710 or BCERE0005_RS09675)
   MetaNetX MNXR66732

88. Glycine betaine transport via ABC system
   ATP [cytosol] + glycine betaine [extracellular space] + Water [cytosol] -> ADP [cytosol] + glycine betaine [cytosol] + proton [cytosol] + hydrogenphosphate [cytosol]
   Genes: ((BCERE0005_RS12255 or BCERE0005_RS10375) and (BCERE0005_RS12250 or BCERE0005_RS10370) and (BCERE0005_RS10375 or BCERE0005_RS12245)) or (BCERE0005_RS10370 or BCERE0005_RS12250)
   MetaNetX MNXR2744

89. Glycine betaine transport via proton symport, reversible
   glycine betaine [extracellular space] + proton [extracellular space] <-> glycine betaine [cytosol] + proton [cytosol]
   Genes: BCERE0005_RS02655 or BCERE0005_RS24695
   MetaNetX MNXR2745

90. sn-Glycerol 3-phosphate transport via ABC system, EC 3.6.3.20
   ATP [cytosol] + Glycerol 3-phosphate [extracellular space] + Water [cytosol] -> ADP [cytosol] + Glycerol 3-phosphate [cytosol] + proton [cytosol] + hydrogenphosphate [cytosol]
   Genes: BCERE0005_RS02590 or BCERE0005_RS02575 or BCERE0005_RS02580 or BCERE0005_RS02585
   MetaNetX MNXR2750

91. glycerol-3-phosphate transport in via proton symport irreversible
   Glycerol 3-phosphate [extracellular space] + proton [extracellular space] -> Glycerol 3-phosphate [cytosol] + proton [cytosol]
   Genes: WP_000466384.1 or BCERE0005_RS03090

92. Gly-Cys ABC transporter
   ATP [cytosol] + Gly-Cys [extracellular space] + Water [cytosol] -> ADP [cytosol] + Gly-Cys [cytosol] + proton [cytosol] + hydrogenphosphate [cytosol]
   Genes: (BCERE0005_RS00910 or BCERE0005_RS01115 or BCERE0005_RS04335 or BCERE0005_RS05720) or (BCERE0005_RS03825 or BCERE0005_RS10315 or BCERE0005_RS04325 or BCERE0005_RS05730) or (BCERE0005_RS00905 or BCERE0005_RS05725 or BCERE0005_RS04330 or BCERE0005_RS01110) or (BCERE0005_RS05710 or BCERE0005_RS16680 or BCERE0005_RS12670 or BCERE0005_RS09675 or BCERE0005_RS05740 or BCERE0005_RS08565 or BCERE0005_RS16675 or BCERE0005_RS04315 or BCERE0005_RS16670 or BCERE0005_RS04065 or BCERE0005_RS12795 or BCERE0005_RS00940 or BCERE0005_RS00915 or BCERE0005_RS00945)
   MetaNetX MNXR29608

93. Glycerol Transport via Channel
   Glycerol [cytosol] <-> Glycerol [extracellular space]
   Genes: BCERE0005_RS04985
   MetaNetX MNXR100343

94. Glycyl-L-glutamine transport via ABC system
   ATP [cytosol] + Glycyl-L-glutamine [extracellular space] + Water [cytosol] -> ADP [cytosol] + Glycyl-L-glutamine [cytosol] + proton [cytosol] + hydrogenphosphate [cytosol]
   Genes: (BCERE0005_RS01115 or BCERE0005_RS00910 or BCERE0005_RS04335 or BCERE0005_RS05720) or (BCERE0005_RS10315 or BCERE0005_RS03825 or BCERE0005_RS04325 or BCERE0005_RS05730) or (BCERE0005_RS00905 or BCERE0005_RS05725 or BCERE0005_RS04330 or BCERE0005_RS01110) or (BCERE0005_RS16670 or BCERE0005_RS04315 or BCERE0005_RS05740 or BCERE0005_RS16675 or BCERE0005_RS08565 or BCERE0005_RS00915 or BCERE0005_RS00940 or BCERE0005_RS00945 or BCERE0005_RS04065 or BCERE0005_RS12795 or BCERE0005_RS12670 or BCERE0005_RS05710 or BCERE0005_RS16680 or BCERE0005_RS09675)
   MetaNetX MNXR66739

95. Glycyl-L-glutamate transport via ABC system
   ATP [cytosol] + Glycyl-L-glutamate [extracellular space] + Water [cytosol] -> ADP [cytosol] + Glycyl-L-glutamate [cytosol] + proton [cytosol] + hydrogenphosphate [cytosol]
   Genes: (BCERE0005_RS05720 or BCERE0005_RS04335 or BCERE0005_RS00910 or BCERE0005_RS01115) or (BCERE0005_RS10315 or BCERE0005_RS03825 or BCERE0005_RS04325 or BCERE0005_RS05730) or (BCERE0005_RS00905 or BCERE0005_RS05725 or BCERE0005_RS04330 or BCERE0005_RS01110) or (BCERE0005_RS00940 or BCERE0005_RS00915 or BCERE0005_RS00945 or BCERE0005_RS04065 or BCERE0005_RS12795 or BCERE0005_RS16670 or BCERE0005_RS04315 or BCERE0005_RS05740 or BCERE0005_RS16675 or BCERE0005_RS08565 or BCERE0005_RS09675 or BCERE0005_RS12670 or BCERE0005_RS05710 or BCERE0005_RS16680)
   MetaNetX MNXR66729